2420309.3 (emmamglass/PATHGENN): Amino sugar and nucleotide sugar metabolism
Organism: Streptococcus sp. FDAARGOS_521
17 reactions and 20 genes.
The model file names no subsystems; reactions are grouped by the subsystem or pathway that their identifiers have in BiGG, VMH, KEGG or MetaCyc, so a group may be only a fragment of its pathway.
Identifiers like sag:SAG1158 are KEGG genes, often of other species, which seem to stand in for this genome's matching genes.

reaction | equation | compartment | EC | gene rule | PMID
Ctp:N-Glycoloylneuraminate Cytidylyltransferase | NeuNGc + CTP → CMP-NeuNGc + PPi + H+ | cytosol | 2.7.7.43 | sag:SAG1158 | -
chitobiose N-acetylglucosaminohydrolase | Chitobiose + H2O ⇌ 2 N-Acetyl-beta-D-glucosamine | cytosol | 3.2.1.52 | abra:BN85314460 or fbe:FF125_09250 or sgo:SGO_0405 or sag:SAG0705 or rmr:Rmar_0925 | -
UDP-N-acetylmuramate:NADP+ oxidoreductase | NADP + UDP-MurNAc ⇌ NADPH + H+ + UDP-N-acetylglucosamine enolpyruvate | cytosol | 1.1.1.158, 1.3.1.98 | sag:SAG1112 | -
UDP-N-acetylmuramate:NADP+ oxidoreductase | UDP-MurNAc + NAD ⇌ NADH + H+ + UDP-N-acetylglucosamine enolpyruvate | cytosol | 1.1.1.158, 1.3.1.98 | sag:SAG1112 | -
Phosphoglucosamine Mutase | D-Glucosamine phosphate ⇌ D-Glucosamine1-phosphate | cytosol | 5.4.2.10 | sag:SAG0887 | -
Glucosamine-1-Phosphate N-Acetyltransferase | Acetyl-CoA + D-Glucosamine1-phosphate → CoA + H+ + N-Acetyl-D-glucosamine1-phosphate | cytosol | 2.3.1.157 | sag:SAG1538 | -
Udp-N-Acetylglucosamine Diphosphorylase | N-Acetyl-D-glucosamine1-phosphate + UTP ⇌ PPi + UDP-N-acetylglucosamine | cytosol | 2.7.7.23 | sag:SAG1538 | -
Phosphoenolpyruvate:Udp-N-Acetyl-D-Glucosamine 1-Carboxyvinyl-Transferase | UDP-N-acetylglucosamine + Phosphoenolpyruvate → UDP-N-acetylglucosamine enolpyruvate + Phosphate | cytosol | 2.5.1.7 | dco:SAMEA4475696_1608 or sag:SAG0866 or sox:TM7x_02965 or sag:SAG0843 | -
UDP-N-acetyl-D-glucosamine 2-epimerase | UDP-N-acetylglucosamine ⇌ UDP-N-acetyl-D-mannosamine | cytosol | 5.1.3.14 | lgz:NCTC10812_01042 | -
CTP:N-acetylneuraminate cytidylyltransferase | 5-acetamido-3,5-dideoxy-D-glycero-beta-D-galacto-non-2-ulopyranosonate + CTP → CMP-N-acetylneuraminate + PPi + H+ | cytosol | 2.7.7.43 | sag:SAG1158 | -
D-Glucosamine-6-Phosphate Aminohydrolase (Ketol Isomerizing) | H2O + D-Glucosamine phosphate ⇌ NH3 + 6-O-phosphonato-beta-D-fructofuranose | cytosol | 3.5.99.6 | sag:SAG0799 | -
Glucosamine-Phosphate N-Acetyltransferase | Acetyl-CoA + D-Glucosamine phosphate → N-Acetyl-D-glucosamine 6-phosphate + CoA + H+ | cytosol | 2.3.1.4 | nmr:Nmar_0540 | -
N-Acetyl-D-glucosamine-6-phosphate amidohydrolase | H2O + N-Acetyl-D-glucosamine 6-phosphate ⇌ Acetate + D-Glucosamine phosphate | cytosol | 3.5.1.25 | sag:SAG0266 | -
N-Acetyl-D-glucosamine 6-phosphate 2-epimerase | N-Acetyl-D-glucosamine 6-phosphate ⇌ N-Acetylmannosamine 6-phosphate | cytosol | 5.1.3.9 | sag:SAG0033 | -
Phosphoenolpyruvate:N-Acetyl-D-Mannosamine-6-Phosphate C-(1-Carboxyvinyl)Transferase (Phosphate-Hydrolysing, 2-Carboxy-2-Oxoethyl-Forming) | H2O + Phosphoenolpyruvate + N-Acetylmannosamine 6-phosphate → N-Acetylneuraminate 9-phosphate + Phosphate | cytosol | 2.5.1.56, 2.5.1.57 | sag:SAG1161 | -
N-Acetylneuraminate pyruvate-lyase (N-acetyl-D-mannosamine-forming) | 5-acetamido-3,5-dideoxy-D-glycero-beta-D-galacto-non-2-ulopyranosonate ⇌ N-Acetyl-D-mannosamine + Pyruvate | cytosol | 4.1.3.3 | sag:SAG0039 | -
phosphoenolpyruvate:N-acetyl-D-mannosamine C-(1-carboxyvinyl)transferase (phosphate-hydrolysing, 2-carboxy-2-oxoethyl-forming) | H2O + Phosphoenolpyruvate + N-Acetyl-D-mannosamine → Phosphate + 5-acetamido-3,5-dideoxy-D-glycero-beta-D-galacto-non-2-ulopyranosonate | cytosol | 2.5.1.56 | sag:SAG1161 | -

Genes: sag:SAG0887, sag:SAG1158, sag:SAG0799, abra:BN85314460, fbe:FF125_09250, sgo:SGO_0405, sag:SAG0705, rmr:Rmar_0925, dco:SAMEA4475696_1608, sag:SAG0866, sox:TM7x_02965, sag:SAG0843, nmr:Nmar_0540, sag:SAG0266, sag:SAG0039, sag:SAG1112, sag:SAG0033, sag:SAG1161, lgz:NCTC10812_01042, sag:SAG1538